Phenylalanine, tyrosine and tryptophan biosynthesis in Staphylococcus aureus
Subsystem of 72759.16 (emmamglass/PATHGENN), a genome-scale metabolic model of Staphylococcus aureus. It holds 19 reactions and 24 genes.
The model file names no subsystems; reactions are grouped by the subsystem or pathway that their identifiers have in BiGG, VMH, KEGG or MetaCyc, so a group may be only a fragment of its pathway.
Identifiers like vow:A9237_17550 are KEGG genes, often of other species, which seem to stand in for this genome's matching genes.

1. L-Arogenate hydro-lyase (decarboxylating), EC 4.2.1.51, 4.2.1.91
   Pretyrosine + H+ → CO2 + L-Phenylalanine + H2O  (cytosol)
   Genes: vow:A9237_17550 or klw:DA718_06690 or sau:SA1731

2. Shikimate 5-Dehydrogenase, EC 1.1.1.25, 1.1.1.282
   Shikimate + NADP ⇌ NADPH + H+ + 3-Dehydroshikimate  (cytosol)
   Genes: puv:PUV_21100 or msu:MS0133 or sau:SA1424

3. 3-DEHYDROQUINATE-DEHYDRATASE-RXN, EC 4.2.1.10
   5-Dehydroquinate ⇌ 3-Dehydroshikimate + H2O  (cytosol)
   Genes: puv:PUV_21100 or sau:SA0756

4. Dahpsyn-Rxn.N, EC 2.5.1.54, 4.1.2.15
   H2O + Phosphoenolpyruvate + D-Erythrose4-phosphate → DAHP + Phosphate  (cytosol)
   Genes: sau:SA1558

5. 3-Dehydroquinate-Synthase-Rxn.D, EC 4.2.3.4
   DAHP → Phosphate + 5-Dehydroquinate  (cytosol)
   Genes: sau:SA1298

6. L-arogenate:2-oxoglutarate aminotransferase, EC 2.6.1.57, 2.6.1.78
   Oxaloacetate + Pretyrosine ⇌ L-Aspartate + Prephenate  (cytosol)
   Genes: mdv:C5Q96_00430

7. Prephenate Dehydratase, EC 4.2.1.51, 4.2.1.91
   Prephenate + H+ → Phenylpyruvate + H2O + CO2  (cytosol)
   Genes: vow:A9237_17550 or klw:DA718_06690 or sau:SA1731

8. Prephenate Dehydrogenase, EC 1.3.1.12
   NAD + Prephenate → NADH + CO2 + p-hydroxyphenylpyruvate  (cytosol)
   Genes: sad:SAAV_1345

9. ATP:shikimate 3-phosphotransferase, EC 2.7.1.71
   ATP + Shikimate ⇌ ADP + H+ + 3-phosphoshikimate  (cytosol)
   Genes: sau:SA1368

10. 3-Phosphoshikimate 1-Carboxyvinyltransferase, EC 2.5.1.19
   3-phosphoshikimate + Phosphoenolpyruvate → Phosphate + 5-O--1-Carboxyvinyl-3-phosphoshikimate  (cytosol)
   Genes: een:BBD30_05545 or sau:SA1297

11. Chorismate Synthase, EC 4.2.3.5
   5-O--1-Carboxyvinyl-3-phosphoshikimate → Phosphate + Chorismate  (cytosol)
   Genes: sau:SA1299

12. Chorismate Mutase, EC 5.4.99.5
   Chorismate → Prephenate  (cytosol)
   Genes: sax:USA300HOU_1642 or sau:SA1558

13. ANS, EC 4.1.3.27
   L-Glutamine + Chorismate → Pyruvate + L-Glutamate + H+ + Anthranilate  (cytosol)
   Genes: sau:SA1199 or sau:SA1200

14. ANPRT, EC 2.4.2.18
   Anthranilate + PRPP → N-5-phosphoribosyl-anthranilate + PPi + H+  (cytosol)
   Genes: sau:SA1201 or daa:AKL17_1428

15. Pra Isomerase, EC 5.3.1.24
   N-5-phosphoribosyl-anthranilate ⇌ 1-(2-carboxyphenylamino)-1-deoxyribulose 5-phosphate  (cytosol)
   Genes: sah:SaurJH1_1461

16. 1-(2-Carboxyphenylamino)-1-deoxy-D-ribulose-5-phosphate, EC 4.1.1.48
   H+ + 1-(2-carboxyphenylamino)-1-deoxyribulose 5-phosphate → H2O + CO2 + Indoleglycerol phosphate  (cytosol)
   Genes: sau:SA1202

17. (1S,2R)-1-C-(Indol-3-Yl)Glycerol 3-Phosphate D-Glyceraldehyde-3-Phosphate-Lyase, EC 4.1.2.8, 4.2.1.20
   Indoleglycerol phosphate ⇌ indol + Glyceraldehyde3-phosphate  (cytosol)
   Genes: sau:SA1205 or sau:SA1204

18. L-Serine hydro-lyase (adding indoleglycerol-phosphate), EC 4.2.1.122, 4.2.1.20
   L-Serine + indol → L-Tryptophan + H2O  (cytosol)
   Genes: sau:SA1205 or sau:SA1204

19. Chorismate Pyruvate-Lyase (Amino-Accepting; Anthranilate-Forming), EC 4.1.3.27
   NH3 + Chorismate → H2O + Pyruvate + H+ + Anthranilate  (cytosol)
   Genes: sau:SA1199 or sau:SA1200

Genes: vow:A9237_17550, klw:DA718_06690, sau:SA1731, sax:USA300HOU_1642, sau:SA1558, puv:PUV_21100, sau:SA0756, msu:MS0133, sau:SA1424, sau:SA1201, daa:AKL17_1428, sau:SA1299, een:BBD30_05545, sau:SA1297, sau:SA1298, sah:SaurJH1_1461, mdv:C5Q96_00430, sau:SA1368, sau:SA1205, sau:SA1204, sad:SAAV_1345, sau:SA1199, sau:SA1200, sau:SA1202